Anaplerotic Reactions in an organism or community that the file does not name
Subsystem of CL_bin_8_pep (JianfengLiu1/Biohydrogen_GEMs_iMeta), a genome-scale metabolic model of an organism or community that the file does not name. It holds 4 reactions and 5 genes.
The model file names no subsystems; reactions are grouped by the subsystem or pathway that their identifiers have in BiGG, VMH, KEGG or MetaCyc, so a group may be only a fragment of its pathway.

1. Malic enzyme (NAD), EC 1.1.1.38, 1.1.1.39
   L-Malate + Nicotinamide adenine dinucleotide → CO2 + Nicotinamide adenine dinucleotide - reduced + Pyruvate  (cytosol)
   Genes: CL_bin_8_GM000196 or CL_bin_8_GM001040
   Rhea 12653, 12654; KEGG R00214; MetaNetX MNXR101446

2. Malic enzyme (NADP), EC 1.1.1.40
   L-Malate + Nicotinamide adenine dinucleotide phosphate → CO2 + Nicotinamide adenine dinucleotide phosphate - reduced + Pyruvate  (cytosol)
   Genes: CL_bin_8_GM001040
   Rhea 18253, 18254; KEGG R00216; MetaNetX MNXR101443

3. Inorganic diphosphatase, EC 3.6.1.1
   H2O + Diphosphate → H+ + 2 Phosphate  (cytosol)
   Genes: CL_bin_8_GM000705 or CL_bin_8_GM001408 or CL_bin_8_GM001623
   Rhea 24576, 24577; KEGG R00004; MetaNetX MNXR100808

4. Inorganic triphosphatase, EC 3.6.1.25
   H2O + Inorganic triphosphate → H+ + Phosphate + Diphosphate  (cytosol)
   Genes: CL_bin_8_GM000705 or CL_bin_8_GM001623
   Rhea 14157, 14158; KEGG R00138; MetaNetX MNXR103069